AGORA2 Shigella flexneri 2a str 2457T: Reactions with no subsystem
Organism: Shigella flexneri 2a str 2457T
35 reactions and 11 genes.

reaction | equation | compartment | EC | gene rule | PMID
ATPS4pp: ATP synthase (four protons for one ATP), periplasmatic | ADP [cytosol] + 4 H+ [periplasm] + phosphate [cytosol] => ATP [cytosol] + H2O [cytosol] + 3 H+ [cytosol] | several | - | - | -
CYTBDpp: cytochrome oxidase bd (ubiquinol-8: 2 protons), periplasmatic | 2 H+ [cytosol] + 0.5 O2 [cytosol] + Ubiquinol-8 [cytosol] => H2O [cytosol] + 2 H+ [periplasm] + Ubiquinone-8 [cytosol] | several | - | - | -
FDH2pp: formate dehydrogenase (quinone-8: 2 protons), periplasmatic | Formate [cytosol] + 3 H+ [cytosol] + Ubiquinone-8 [cytosol] => CO2 [cytosol] + 2 H+ [periplasm] + Ubiquinol-8 [cytosol] | several | - | - | -
FDMO: FMNH2-dependent monooxygenase | Reduced FMN + Isethionic acid + O2 => FMN + glycolaldehyde + H2O + H+ + Sulfite | cytosol | 1.14.14.5 | S_RS05210 | -
FDMO2: FMNH2-dependent monooxygenase (methanesulfonate) | Reduced FMN + methanesulfonate + O2 => formaldehyde + FMN + H2O + H+ + Sulfite | cytosol | 1.14.14.34, 1.14.14.5, 1.14.14. | S_RS05210 | -
FDMO3: FMNH2-dependent monooxygenase (ethanesulfonate) | ethanesulfonate + Reduced FMN + O2 => Acetaldehyde + FMN + H2O + H+ + Sulfite | cytosol | - | S_RS05210 | -
FDMO4: FMNH2-dependent monooxygenase (butanesulfonate) | butanesulfonate + Reduced FMN + O2 => Butanal + FMN + H2O + H+ + Sulfite | cytosol | 1.14.14.5 | S_RS05210 | -
FDMO5: FMN-dependent monooxygenase (hexanesulfonate) | Reduced FMN + hexanesulfonate + O2 => FMN + H2O + H+ + hexanal + Sulfite | cytosol | - | S_RS05210 | -
FDMO6: FMNH2-dependent monooxygenase (sulfoacetate) | Reduced FMN + O2 + sulfoacetate => FMN + glyoxylate + H2O + H+ + Sulfite | cytosol | - | S_RS05210 | -
FRDO: frdo | Reduced ferredoxin + NADP+ => Oxidized ferredoxin + H+ + NADPH | cytosol | 1.18.1.2 | S_RS19520 | -
HYD1pp: hydrogenase (ubiquinone-8: 2 protons), periplasmatic | Hydrogen [cytosol] + 2 H+ [cytosol] + Ubiquinone-8 [cytosol] => 2 H+ [periplasm] + Ubiquinol-8 [cytosol] | several | - | - | -
NADH5: NADH dehydrogenase (ubiquinone-8 ) | H+ + NADH + Ubiquinone-8 => NAD+ + Ubiquinol-8 | cytosol | 1.6.5.3 | S_RS06195 | -
NADH6pp: NADH dehydrogenase (ubiquinone-8 & 3.5 protons), periplasmatic | 4.5 H+ [cytosol] + NADH [cytosol] + Ubiquinone-8 [cytosol] => 3.5 H+ [periplasm] + NAD+ [cytosol] + Ubiquinol-8 [cytosol] | several | - | - | -
NO3R1pp: Nitrate reductase (Ubiquinol-8), periplasmatic | 2 H+ [cytosol] + Nitrate [cytosol] + Ubiquinol-8 [cytosol] => H2O [cytosol] + 2 H+ [periplasm] + Nitrite [cytosol] + Ubiquinone-8 [cytosol] | several | - | - | -
NTRIR5: Cytochrome c nitrite reductase | 6 Ferricytochrome c + 2 H2O + Ammonium <=> 6 Ferrocytochrome C + 8 H+ + Nitrite | cytosol | 1.7.2.2 | S_RS18715 | -
NO3rPuqpp: Respiratory nitrate reductase, periplasmic (Ubiquinol), periplasmatic | Nitrate [periplasm] + Ubiquinol-8 [cytosol] => H2O [periplasm] + Nitrite [periplasm] + Ubiquinone-8 [cytosol] | several | - | - | -
NO2rPmqpp: Ammonia-forming cytochrome c nitrite reductase, periplasmic (Menaquinol), periplasmatic | 2 H+ [periplasm] + 3 Menaquinol 8 [cytosol] + Nitrite [periplasm] => 2 H2O [periplasm] + 3 Menaquinone 8 [cytosol] + Ammonium [periplasm] | several | - | - | -
HYD2pp: Hydrogenase (menaquinone8: 2 protons), periplasmatic | Hydrogen [cytosol] + 2 H+ [cytosol] + Menaquinone 8 [cytosol] => 2 H+ [periplasm] + Menaquinol 8 [cytosol] | several | - | - | -
CYOmqpp: Cytochrome oxidase, proton pump (Menaquinol), periplasmatic | 4 H+ [cytosol] + Menaquinol 8 [cytosol] + 0.5 O2 [cytosol] => H2O [cytosol] + 4 H+ [periplasm] + Menaquinone 8 [cytosol] | several | - | - | -
NADH10: NADH dehydrogenase (menaquinone-8 & 0 protons) | H+ + Menaquinone 8 + NADH => Menaquinol 8 + NAD+ | cytosol | 1.6.5.3 | S_RS06195 | -
CYTBD2pp: cytochrome oxidase bd (menaquinol-8: 2 protons), periplasmatic | 2 H+ [cytosol] + Menaquinol 8 [cytosol] + 0.5 O2 [cytosol] => H2O [cytosol] + 2 H+ [periplasm] + Menaquinone 8 [cytosol] | several | - | - | -
bio1 | 0.0030965 10-Formyltetrahydrofolate + 0.0030965 2-Demethylmenaquinone 8 + 0.0030965 5-Methyltetrahydrofolate + 0.0030965 acyl carrier protein + 0.025011 Peptidoglycan polymer (n subunits) + 0.0030965 Adenosylcobalamin + 0.42793 L-alanine + 0.0030965 S-Adenosyl-L-methionine + 0.2467 L-arginine + 0.20083 L-asparagine + 0.20083 L-aspartate + 40.1102 ATP + 0.0030965 calcium(2+) + 0.0030965 Chloride + 0.010648 cardiolipin (tetraoctadecanoyl, n-C18:0) + 0.010648 cardiolipin (14-methyl-hexadecanoyl, anteiso-C17) + 0.010648 cardiolipin (15-methyl-hexadecanoyl, iso-C17) + 0.0030965 CoA + 0.0030965 Co2+ + 0.025011 core oligosaccharide lipid A + 0.084104 CTP + 0.0030965 Cu2+ + 0.076147 L-cysteine + 0.015732 dATP + 0.016309 dCTP + 0.016309 dGTP + DNA replication + 0.02504 dTDP-L-rhamnose + 0.015732 dTTP + 0.0030965 FAD + 0.0030965 Fe2+ + 0.0030965 Fe3+ + 0.21909 L-glutamine + 0.21909 L-glutamate + 0.50987 Glycine + 0.0030965 Reduced glutathione + 0.13541 GTP + 35.5403 H2O + 0.079264 L-histidine + 0.2418 L-isoleucine + 0.0030965 potassium + 0.02504 KDO(2)-lipid IV(A) with laurate + 0.37539 L-leucine + 0.28544 L-lysine + 0.1278 L-methionine + 0.0030965 magnesium + 0.0030965 Mn2+ + 0.0030965 Menaquinone 8 + 0.0030965 NAD+ + 0.0030965 NADP+ + 0.010648 phosphatidylethanolamine (dioctadecanoyl, n-C18:0) + 0.010648 Phosphatidylethanolamine (14-methyl-hexadecanoyl, anteiso-C17) + 0.010648 Phosphatidylethanolamine (15-methyl-hexadecanoyl, iso-C17) + 0.010648 Phosphatidylglycerol (dioctadecanoyl, n-C18:0) + 0.010648 Phosphatidylglycerol (14-methyl-hexadecanoyl, anteiso-C17) + 0.010648 Phosphatidylglycerol (15-methyl-hexadecanoyl, iso-C17) + 0.15452 L-phenylalanine + 0.0030965 Protoheme + 0.18435 L-proline + Protein biosynthesis + 0.0030965 Putrescine + 0.0030965 Pyridoxal 5-phosphate + 0.0030965 Ubiquinone-8 + 0.0030965 Riboflavin + RNA transcription + 0.17946 L-serine + 0.0030965 Siroheme + 0.0030965 sulfate + 0.0030965 Spermidine + 0.0030965 5,6,7,8-Tetrahydrofolate + 0.0030965 Thiamine diphosphate + 0.21107 L-threonine + 0.047202 L-tryptophan + 0.12068 L-tyrosine + 0.025011 Undecaprenyl diphosphate + 0.090832 UTP + 0.35223 L-valine + 0.0030965 Zinc => 0.025011 Peptidoglycan polymer (n-1 subunits) + 40 ADP + 0.0030965 apoprotein + Produced biomass + 0.0030965 Cobinamide + 0.0030965 5,6-Dimethylbenzimidazole + 40 H+ + 39.9969 phosphate + 0.4846 Diphosphate | cytosol | - | - | -
DMSOR1: Dimethyl sulfoxide reductase (Menaquinol 8) | Dimethyl sulfoxide + Menaquinol 8 => Dimethyl sulfide + H2O + Menaquinone 8 | cytosol | 1.8.5.3 | S_RS04690 and S_RS04685 and S_RS04680 | -
DMSORmqpp: Dimethyl sulfoxide reductase (Menaquinol), periplasmatic | Dimethyl sulfoxide [periplasm] + Menaquinol 8 [cytosol] => Dimethyl sulfide [periplasm] + H2O [periplasm] + Menaquinone 8 [cytosol] | several | - | - | -
NO3R2pp: Nitrate reductase (Menaquinol-8), periplasmatic | 2 H+ [cytosol] + Menaquinol 8 [cytosol] + Nitrate [cytosol] => H2O [cytosol] + 2 H+ [periplasm] + Menaquinone 8 [cytosol] + Nitrite [cytosol] | several | - | - | -
NO3rPmqpp: Respiratory nitrate reductase, periplasmic (Menaquinol), periplasmatic | Menaquinol 8 [cytosol] + Nitrate [periplasm] => H2O [periplasm] + Menaquinone 8 [cytosol] + Nitrite [periplasm] | several | - | - | -
NO2rPuqpp: Ammonia-forming cytochrome c nitrite reductase, periplasmic (Ubiquinol), periplasmatic | 2 H+ [periplasm] + Nitrite [periplasm] + 3 Ubiquinol-8 [cytosol] => 2 H2O [periplasm] + Ammonium [periplasm] + 3 Ubiquinone-8 [cytosol] | several | - | - | -
TMAOR1: Trimethylamine N-oxide reductase (menaquinol 8) | H+ + Menaquinol 8 + Trimethylamine N-oxide => H2O + Menaquinone 8 + trimethylamine | cytosol | 1.6.6.9 | S_RS04680 and S_RS04685 and S_RS04690 | -
TMAOR1epp: Trimethylamine N-oxide reductase menaquinol 8 (extracellular) irreversible, periplasmatic | H+ [periplasm] + Menaquinol 8 [cytosol] + Trimethylamine N-oxide [periplasm] => H2O [periplasm] + Menaquinone 8 [cytosol] + trimethylamine [periplasm] | several | - | - | -
TMAOR2epp: Trimethylamine N-oxide reductase demethylmenaquinol 8 (extracellular), periplasmatic | 2-Demethylmenaquinol 8 [cytosol] + H+ [periplasm] + Trimethylamine N-oxide [periplasm] <=> 2-Demethylmenaquinone 8 [cytosol] + H2O [periplasm] + trimethylamine [periplasm] | several | - | - | -
HYD3: Hydrogenase (Demethylmenaquinone-8: 2 protons) | 2-Demethylmenaquinone 8 + Hydrogen => 2-Demethylmenaquinol 8 | cytosol | 1.12.99.6 | (S_RS05425 or S_RS16905) and (S_RS05420 or S_RS16920) | -
DMSOR2: Dimethyl sulfoxide reductase (Demethylmenaquinol 8) | 2-Demethylmenaquinol 8 + Dimethyl sulfoxide => 2-Demethylmenaquinone 8 + Dimethyl sulfide + H2O | cytosol | 1.8.5.3 | S_RS04685 and S_RS04690 and S_RS04680 | -
NADH9: NADH dehydrogenase (demethylmenaquinone-8 & 0 protons) | 2-Demethylmenaquinone 8 + H+ + NADH => 2-Demethylmenaquinol 8 + NAD+ | cytosol | 1.6.5.3 | S_RS06195 | -
DMSORdmqpp: Dimethyl sulfoxide reductase (2-demethylmenaquinone), periplasmatic | 2-Demethylmenaquinol 8 [cytosol] + Dimethyl sulfoxide [periplasm] => 2-Demethylmenaquinone 8 [cytosol] + Dimethyl sulfide [periplasm] + H2O [periplasm] | several | - | - | -
TMAOR2: Trimethylamine N-oxide reductase (demethylmenaquinol 8) | 2-Demethylmenaquinol 8 + H+ + Trimethylamine N-oxide => 2-Demethylmenaquinone 8 + H2O + trimethylamine | cytosol | 1.6.6.9 | S_RS04685 and S_RS04690 and S_RS04680 | -